One subsystem of ModelinRefCondition_pre5 (SystemsBioinformatics/cbmpy), a genome-scale metabolic model of an organism or community that the file does not name: 5 reactions.
The model file names no subsystems; reactions are grouped by the subsystem or pathway that their identifiers have in BiGG, VMH, KEGG or MetaCyc, so a group may be only a fragment of its pathway.

reaction | equation | compartment | EC | gene rule | PMID
homoserine O-trans-acetylase | Acetyl-CoA + L-Homoserine -> CoA + O Acetyl L homoserine | cytosol | 2.3.1.31 | - | -
adenosylhomocysteinase | H2O + S-Adenosyl-L-homocysteine -> Adenosine + L-Homocysteine | cytosol | 3.3.1.1 | - | -
methionine synthase irreversible | L-Homocysteine + 5-Methyltetrahydrofolate -> H+ + 5,6,7,8-Tetrahydrofolate + L-Methionine | cytosol | 2.1.1.13 | - | -
methionine adenosyltransferase | ATP + H2O + L-Methionine -> Diphosphate + Phosphate + S-Adenosyl-L-methionine | cytosol | 2.5.1.6 | - | -
cystathionine b-lyase | H2O + L-Cystathionine -> Pyruvate + L-Homocysteine + Ammonium | cytosol | 4.4.1.8 | - | -

Subsystem: Methionine Metabolism